output_orthofinder_from_HS (PaulineGHG/aucomana): superpathway of glucose and xylose degradation
Organism: an organism or community that the file does not name
7 reactions and 12 genes.

1. phosphopyruvate hydratase (2PGADEHYDRAT-RXN)
   2-phospho-D-glycerate ⇌ H2O + phosphoenolpyruvate  (cytosol)
   Genes: EC042_2978

2. pyruvate kinase I (PEPDEPHOS-RXN)
   H+ + phosphoenolpyruvate + ADP → pyruvate + ATP  (cytosol)
   Genes: (EC042_2021) or (EC042_1843)

3. D-lactate dehydrogenase (DLACTDEHYDROGNAD-RXN)
   (R)-lactate + NAD+ ⇌ pyruvate + NADH + H+  (cytosol)
   Genes: (EC042_2366) or (EC042_1527)

4. transketolase (2TRANSKETO-RXN)
   D-erythrose 4-phosphate + D-xylulose 5-phosphate ⇌ β-D-fructofuranose 6-phosphate + D-glyceraldehyde 3-phosphate  (cytosol)
   Genes: (EC042_2664) or (EC042_3144)

5. glyceraldehyde-3-phosphate dehydrogenase (phosphorylating) (GAPOXNPHOSPHN-RXN)
   D-glyceraldehyde 3-phosphate + phosphate + NAD+ ⇌ 3-phospho-D-glyceroyl phosphate + NADH + H+  (cytosol)
   Genes: (EC042_1547) or (EC042_1945)

6. phosphoglycerate kinase (PHOSGLYPHOS-RXN)
   3-phospho-D-glycerate + ATP ⇌ 3-phospho-D-glyceroyl phosphate + ADP  (cytosol)
   Genes: EC042_3135

7. 2,3-bisphosphoglycerate-dependent phosphoglycerate mutase (3PGAREARR-RXN)
   2-phospho-D-glycerate ⇌ 3-phospho-D-glycerate  (cytosol)
   Genes: (EC042_3922) or (EC042_0775)